De Novo Triacylglycerol Biosynthesis TG(22:1(13Z)/18:3(9Z,12Z,15Z)/22:2(13Z,16Z)) (SMP0023698, PW024573)

Organism: Homo sapiens
Category: Metabolic

Description:
A triglyceride (TG, triacylglycerol, TAG, or triacylglyceride) is an ester derived from glycerol and three fatty acids. Triglycerides are the main constituents of body fat in humans and other animals, as well as vegetable fat. They are also present in the blood to enable the bidirectional transference of adipose fat and blood glucose from the liver, and are a major component of human skin oils. (Wikipedia) De novo biosynthesis of triglycerides is also known as the phosphatidic acid pathway, and it is mainly associated with the liver and adipose tissue. All membrane-localized enzymes are coloured dark green in the image. First, dihydroxyacetone phosphate (or glycerone phosphate) from glycolysis is used by the cytosolic enzyme glycerol-3-phosphate dehydrogenase [NAD(+)] to synthesize sn-glycerol 3-phosphate. Second, the mitochondrial outer membrane enzyme glycerol-3-phosphate acyltransferase esterifies an acyl-group to the sn-1 position of sn-glycerol 3-phosphate to form 1-acyl-sn-glycerol 3-phosphate (lysophosphatidic acid or LPA). The next three steps are localized to the endoplasmic reticulum membrane. The enzyme 1-acyl-sn-glycerol-3-phosphate acyltransferase converts LPA into phosphatidic acid (1,2-diacyl-sn-glycerol 3-phosphate) by esterifying an acyl-group to the sn-2 position of the glycerol backbone. Next, magnesium-dependent phosphatidate phosphatase catalyzes the conversion of phosphatidic acid into diacylglycerol. Last, the enzyme diacylglycerol O-acyltransferase synthesizes triacylglycerol from diacylglycerol and a fatty acyl-CoA.

Reactions:
1. NADH + Dihydroxyacetone phosphate + Hydrogen Ion => NAD + Glycerol 3-phosphate; catalysed by Glycerol-3-phosphate dehydrogenase [NAD(+)], cytoplasmic (GPD1)
2. Glycerol 3-phosphate + Erucoyl-CoA => Coenzyme A + LPA(22:1(13Z)/0:0); catalysed by Glycerol-3-phosphate acyltransferase 1, mitochondrial (GPAM)
3. LPA(22:1(13Z)/0:0) + alpha-Linolenoyl-CoA => Coenzyme A + PA(22:1(13Z)/18:3(9Z,12Z,15Z)); catalysed by 1-acyl-sn-glycerol-3-phosphate acyltransferase alpha (AGPAT1)
4. Water + PA(22:1(13Z)/18:3(9Z,12Z,15Z)) => DG(22:1(13Z)/18:3(9Z,12Z,15Z)/0:0) + Phosphate; catalysed by Phosphatidate phosphatase LPIN1 (LPIN1)
5. DG(22:1(13Z)/18:3(9Z,12Z,15Z)/0:0) + Docosadienoyl-CoA => Coenzyme A + TG(22:1(13Z)/18:3(9Z,12Z,15Z)/22:2(13Z,16Z)); catalysed by Diacylglycerol O-acyltransferase 1 (DGAT1)

Linked pathways:
Glycolysis via Dihydroxyacetone phosphate

Proteins:
Glycerol-3-phosphate acyltransferase 1, mitochondrial (GPAM, Q9HCL2); Glycerol-3-phosphate dehydrogenase [NAD(+)], cytoplasmic (GPD1, P21695); 1-acyl-sn-glycerol-3-phosphate acyltransferase alpha (AGPAT1, Q99943); Diacylglycerol O-acyltransferase 1 (DGAT1, O75907); Phosphatidate phosphatase LPIN1 (LPIN1, Q14693)

Metabolites:
Coenzyme A; DG(22:1(13Z)/18:3(9Z,12Z,15Z)/0:0); Dihydroxyacetone phosphate; Docosadienoyl-CoA; Erucoyl-CoA; Glycerol 3-phosphate; Hydrogen Ion; LPA(22:1(13Z)/0:0); NAD; NADH; PA(22:1(13Z)/18:3(9Z,12Z,15Z)); Phosphate; TG(22:1(13Z)/18:3(9Z,12Z,15Z)/22:2(13Z,16Z)); Water; alpha-Linolenoyl-CoA

References:
PMID 18238778, PMID 21873652, PMID 16214399, PMID 8944226, PMID 24549054, PMID 7772607, PMID 14702039, PMID 17974005